Heme synthesis in Staphylococcus aureus subsp aureus CIGC348
Subsystem of AGORA2 Staphylococcus aureus subsp aureus CIGC348, a genome-scale metabolic model of Staphylococcus aureus subsp aureus CIGC348, version 2.01. It holds 10 reactions and 10 genes.

- L-Glutamate 1-semialdehyde <-> 5-Amino-4-oxopentanoate in the cytosol. glutamate-1-semialdehyde aminotransferase (EC 5.4.3.8), encoded by DH48_RS13910 or DH48_RS16380. MetaNetX MNXR2422.
- 2 5-Amino-4-oxopentanoate -> 2 Water + proton + Porphobilinogen in the cytosol. Porphobilinogen Synthase (EC 4.2.1.24), encoded by DH48_RS16385. Rhea 24067; KEGG R00036; MetaNetX MNXR103095.
- Water + 4 Porphobilinogen -> Hydroxymethylbilane + 4 Ammonium in the cytosol. Hydroxymethylbilane Synthase (EC 2.5.1.61, 4.3.1.8), encoded by DH48_RS16395. Rhea 13188; KEGG R00084; MetaNetX MNXR100658.
- Hydroxymethylbilane -> Water + Uroporphyrinogen III in the cytosol. Uroporphyrinogen-Iii Synthase (EC 4.2.1.75), encoded by DH48_RS16390. KEGG R03165; MetaNetX MNXR105139.
- 4 proton + Uroporphyrinogen III -> 4 Carbon dioxide + Coproporphyrinogen III in the cytosol. Uroporphyrinogen Decarboxylase (Uroporphyrinogen Iii) (EC 4.1.1.37), encoded by DH48_RS17180. KEGG R03197; MetaNetX MNXR105140.
- Coproporphyrinogen III + 2 proton + O2 -> 2 Carbon dioxide + 2 Water + Protoporphyrinogen IX in the cytosol. Coproporphyrinogen Oxidase (O2 Required) (EC 1.3.3.3), encoded by DH48_RS16235. Rhea 18260; KEGG R03220; MetaNetX MNXR96880.
- 3 O2 + 2 Protoporphyrinogen IX -> 6 Water + 2 Protoporphyrin in the cytosol. protoporphyrin hydrolase (EC 1.3.3.4), encoded by DH48_RS17170. MetaNetX MNXR69777.
- Fe2+ + Protoporphyrin -> 2 proton + Protoheme in the cytosol. Ferrochelatase, Cytosol, encoded by DH48_RS17175. MetaNetX MNXR70157.
- Farnesyl diphosphate + Water + Protoheme -> Heme O + Diphosphate in the cytosol. Heme O synthase (EC 2.5.1.-), encoded by DH48_RS12875. MetaNetX MNXR83103.
- UroporphyrinogenI + 4 proton -> 4 Carbon dioxide + Coproporphyrinogen I in the cytosol. uroporphyrinogen decarboxylase (uroporphyrinogen I) (EC 4.1.1.37), encoded by DH48_RS17180. MetaNetX MNXR5289.

Genes: DH48_RS16235, DH48_RS17175, DH48_RS13910, DH48_RS16380, DH48_RS12875, DH48_RS16395, DH48_RS16385, DH48_RS17170, DH48_RS16390, DH48_RS17180